Cholesterol metabolism in Citrobacter freundii GTC 09629
Subsystem of AGORA2 Citrobacter freundii GTC 09629, a genome-scale metabolic model of Citrobacter freundii GTC 09629, version 2.01. It holds 5 reactions and 7 genes.

reaction | equation | compartment | EC | gene rule | PMID
Dimethylallyltranstransferase | Dimethylallyl diphosphate + Isopentenyl diphosphate -> Geranyl diphosphate + Diphosphate | cytosol | 2.5.1.1 | (H922_RS19375 or ispA) and unknown gene and H922_RS14590 and unknown gene | -
Geranyltranstransferase | Geranyl diphosphate + Isopentenyl diphosphate -> Farnesyl diphosphate + Diphosphate | cytosol | 2.5.1.10 | (unknown gene and H922_RS14590 and unknown gene and (ispA or H922_RS19375)) or (ispA or H922_RS19375) | -
Farnesyltranstransferase | Farnesyl diphosphate + Isopentenyl diphosphate -> 2-trans,6-trans,10-trans-geranylgeranyl diphosphate(3-) + Diphosphate | cytosol | 2.5.1.29 | H922_RS14590 | -
Farnesyltranstransferase (Trans, Trans, Cis-Geranylgeranyl Diphosphate-Generating) | Farnesyl diphosphate + Isopentenyl diphosphate -> Diphosphate + trans,trans,cis-Geranylgeranyl diphosphate | cytosol | 2.5.1.- | H922_RS23165 | -
Squalene epoxidase (nad[c]) | proton + Nicotinamide adenine dinucleotide - reduced + O2 + squalene -> (S)-2,3-epoxysqualene + Water + Nicotinamide adenine dinucleotide | cytosol | - | WP_003029187.1 or sodB or WP_003028740.1 | -

Genes: H922_RS19375, ispA, H922_RS14590, H922_RS23165, WP_003029187.1, sodB, WP_003028740.1